One subsystem of Path2Models BMID000000142277, a genome-scale metabolic model of Lactococcus lactis subsp. cremoris UC509.9: 1 reaction and 1 gene.
The model assigns no subsystems; reactions are grouped by the KEGG pathway of their KEGG reaction, so a group may be only a fragment of its pathway. Arrows are two-way because the pipeline did not curate directions.

reaction | equation | compartment | EC | gene rule | PMID
butanoyl-CoA:acetyl-CoA C-butanoyltransferase | CoA + 3-oxohexanoyl-CoA <-> acetyl-CoA(4-) + butanoyl-CoA | intracellular | 2.3.1.155, 2.3.1.16, 2.3.1.9 | uc509_1526 | -

Subsystem: Fatty acid elongation